Reactions with no subsystem in Lactobacillus curvatus JCM 1096 DSM 20019
Subsystem of AGORA2 Lactobacillus curvatus JCM 1096 DSM 20019, a genome-scale metabolic model of Lactobacillus curvatus JCM 1096 DSM 20019, version 2.01. It holds 1 reaction.

1. bio1
   0.0079397 10-Formyltetrahydrofolate + 0.0079397 2-Demethylmenaquinone 8 + 0.0079397 5-Methyltetrahydrofolate + 0.0079397 acyl carrier protein + 0.0018061 Peptidoglycan polymer (n subunits) + 0.0079397 Adenosylcobalamin + 0.0018061 Anteisoheptadecanoyllipoteichoic acid (n=24), linked, unsubstituted + 0.0018061 Anteisoheptadecanoyllipoteichoic acid (n=24), linked, N-acetyl-D-glucosamine + 0.0018061 Anteisoheptadecanoyllipoteichoic acid (n=24), linked, D-alanine substituted + 0.0018061 Anteisoheptadecanoyllipoteichoic acid (n=24), linked, glucose substituted + 0.26756 L-alanine + 0.0079397 S-Adenosyl-L-methionine + 0.1934 L-arginine + 0.14833 L-asparagine + 0.14833 L-aspartate + 41.2914 ATP + 0.0079397 calcium(2+) + 0.0079397 Chloride + 0.0085871 cardiolipin (tetraoctadecanoyl, n-C18:0) + 0.0085871 cardiolipin (14-methyl-hexadecanoyl, anteiso-C17) + 0.0085871 cardiolipin (15-methyl-hexadecanoyl, iso-C17) + 0.0079397 CoA + 0.0079397 Co2+ + 0.026124 CTP + 0.0079397 Cu2+ + 0.056954 L-cysteine + 0.015588 dATP + 0.011288 dCTP + 0.011288 dGTP + DNA replication + 0.015588 dTTP + 0.0079397 FAD + 0.0079397 Fe2+ + 0.0079397 Fe3+ + 0.261 L-glutamine + 0.261 L-glutamate + 0.40933 Glycine + 0.0018061 glycerol teichoic acid (n=45), linked, unsubstituted + 0.0018061 glycerol teichoic acid (n=45), linked, D-ala substituted + 0.0018061 glycerol teichoic acid (n=45), linked, glucose substituted + 0.0079397 Reduced glutathione + 0.042403 GTP + 41.257 H+ + 0.081948 L-histidine + 0.0018061 Isoheptadecanoyllipoteichoic acid (n=24), linked, unsubstituted + 0.0018061 Isoheptadecanoyllipoteichoic acid (n=24), linked, N-acetyl-D-glucosamine + 0.0018061 Isoheptadecanoyllipoteichoic acid (n=24), linked, D-alanine substituted + 0.0018061 Isoheptadecanoyllipoteichoic acid (n=24), linked, glucose substituted + 0.27043 L-isoleucine + 0.0079397 potassium + 0.34746 L-leucine + 0.3237 L-lysine + 0.1135 L-methionine + 0.0079397 magnesium + 0.0079397 Mn2+ + 0.0079397 Menaquinone 8 + 0.0079397 NAD+ + 0.0079397 NADP+ + 0.0085871 phosphatidylethanolamine (dioctadecanoyl, n-C18:0) + 0.0085871 Phosphatidylethanolamine (14-methyl-hexadecanoyl, anteiso-C17) + 0.0085871 Phosphatidylethanolamine (15-methyl-hexadecanoyl, iso-C17) + 0.0085871 Phosphatidylglycerol (dioctadecanoyl, n-C18:0) + 0.0085871 Phosphatidylglycerol (14-methyl-hexadecanoyl, anteiso-C17) + 0.0085871 Phosphatidylglycerol (15-methyl-hexadecanoyl, iso-C17) + 0.17619 L-phenylalanine + 0.0079397 Protoheme + 0.16103 L-proline + Protein biosynthesis + 0.0079397 Putrescine + 0.0079397 Pyridoxal 5-phosphate + 0.0079397 Ubiquinone-8 + 0.0079397 Riboflavin + RNA transcription + 0.21675 L-serine + 0.0079397 Siroheme + 0.0079397 sulfate + 0.0079397 Spermidine + 0.0018061 Stearoyllipoteichoic acid (n=24), linked, unsubstituted + 0.0018061 Stearoyllipoteichoic acid (n=24), linked, N-acetyl-D-glucosamine + 0.0018061 Stearoyllipoteichoic acid (n=24), linked, D-alanine substituted + 0.0018061 Stearoyllipoteichoic acid (n=24), linked, glucose substituted + 0.0018061 minor teichoic acid (acetylgalactosamine glucose phosphate, n=30) + 0.0079397 5,6,7,8-Tetrahydrofolate + 0.0079397 Thiamine diphosphate + 0.18684 L-threonine + 0.054496 L-tryptophan + 0.11104 L-tyrosine + 0.0018061 Undecaprenyl diphosphate + 0.028225 UTP + 0.30772 L-valine + 0.0079397 Zinc → 0.0072242 Peptidoglycan polymer (n-1 subunits) + 41.257 ADP + 0.0079397 apoprotein + Produced biomass + 0.0079397 Cobinamide + 0.0079397 5,6-Dimethylbenzimidazole + 45.354 H2O + 41.2491 phosphate + 0.1849 Diphosphate  (cytoplasm)